synechocystis (wbryant/incognito): Alanine, aspartate and glutamate metabolism
Organism: Synechocystis sp. PCC 6803
13 reactions and 13 genes.

1. aspartate 1-decarboxylase, EC 4.1.1.11
   H+ + L-Aspartate → CO2 + beta-Alanine  (cytosol)
   Genes: sll0892

2. Aspartyl-tRNA synthetase, EC 6.1.1.12
   ATP + L-Aspartate + tRNA(Asp) → Diphosphate + AMP + L-Aspartyl-tRNA(Asp)  (cytosol)
   Genes: slr1720

3. L-aspartate oxidase, EC 1.4.3.16
   L-Aspartate + H2O + O2 → Ammonium + Oxaloacetate + Hydrogen peroxide  (cytosol)
   Genes: slr0631

4. aspartate kinase, irreversible, EC 2.7.2.4
   ATP + L-Aspartate → ADP + 4-Phospho-L-aspartate  (cytosol)
   Genes: slr0657

5. aspartate-semialdehyde dehydrogenase, irreversible, EC 1.2.1.11
   H+ + NADPH + 4-Phospho-L-aspartate → NADP+ + Phosphate + L-Aspartate 4-semialdehyde  (cytosol)
   Genes: slr0549

6. Asparaginyl-tRNA synthetase, EC 6.1.1.22
   ATP + L-Asparagine + tRNA(Asn) → Diphosphate + AMP + L-Asparaginyl-tRNA(Asn)  (cytosol)
   Genes: sll0495

7. argininosuccinate synthase, EC 6.3.4.5
   ATP + L-Aspartate + L-Citrulline → H+ + Diphosphate + AMP + N(omega)-(L-Arginino)succinate  (cytosol)
   Genes: slr0585

8. argininosuccinate lyase, EC 4.3.2.1
   N(omega)-(L-Arginino)succinate ⇌ Fumarate + L-Arginine  (cytosol)
   Genes: slr1133

9. L-alanine dehydrogenase, EC 1.4.1.1
   H+ + NADH + Pyruvate + Ammonium → NAD+ + H2O + L-Alanine  (cytosol)
   Genes: sll1682

10. alanine racemase, EC 5.1.1.1
   L-Alanine ⇌ D-Alanine  (cytosol)
   Genes: slr0827

11. D-alanine-D-alanine ligase (reversible), EC 6.3.2.4
   ATP + 2 D-Alanine ⇌ ADP + H+ + Phosphate + D-Alanyl-D-alanine  (cytosol)
   Genes: slr1874

12. UDP-N-acetylmuramoyl-L-alanine synthetase, EC 6.3.2.8
   ATP + L-Alanine + UDP-N-acetylmuramate → ADP + H+ + Phosphate + UDP-N-acetylmuramoyl-L-alanine  (cytosol)
   Genes: slr1423

13. Alanyl-tRNA synthetase, EC 6.1.1.7
   ATP + L-Alanine + tRNA(Ala) → Diphosphate + AMP + L-Alanyl-tRNA(Ala)  (cytosol)
   Genes: sll0362